One subsystem of Pseudomonas_fluorescens_PfO-1_SEED_model (yw595/SEED), a genome-scale metabolic model of Pseudomonas fluorescens: 4 reactions and 9 genes.

- H+ + 4-Carboxymuconolactone => CO2 + 3-oxoadipate-enol-lactone in the cytosol. 4-Carboxymuconolactone carboxy-lyase (EC 4.1.1.44), encoded by (peg.2636) or (peg.3454) or (peg.3897) or (peg.602) or (peg.889).
- O2 + Protocatechuate => 2 H+ + 3-Carboxy-cis,cis-muconate in the cytosol. Protocatechuate:oxygen 3,4-oxidoreductase (decyclizing) (EC 1.13.11.3), encoded by peg.594 and peg.598.
- 4-Carboxymuconolactone <=> H+ + 3-Carboxy-cis,cis-muconate in the cytosol. 2-Carboxy-2,5-dihydro-5-oxofuran-2-acetate lyase (decyclizing) (EC 5.5.1.2), encoded by peg.600.
- Acetyl-CoA + Succinyl-CoA <=> CoA + 3-Oxoadipyl-CoA in the cytosol. Succinyl-CoA:acetyl-CoA C-acyltransferase (EC 2.3.1.16), encoded by peg.593.

Subsystem: Protocatechuate branch of beta-ketoadipate pathway